GCF_964240515.1 (pascalaldo/bigg_models_data): Pyrimidine metabolism
Organism: an organism or community that the file does not name
19 reactions and 7 genes.
The model file names no subsystems; reactions are grouped by the subsystem or pathway that their identifiers have in BiGG, VMH, KEGG or MetaCyc, so a group may be only a fragment of its pathway.

- DATP + Uridine => DADP + H+ + UMP in the cytosol. DATP:uridine 5'-phosphotransferase (EC 2.7.1.48), encoded by CLOINNGCF_964240515_07820. KEGG R01549; MetaNetX MNXR97177.
- DCMP + H2O + H+ => DUMP + Ammonium in the cytosol. DCMP deaminase (EC 3.5.4.12), encoded by CLOINNGCF_964240515_01635 or CLOINNGCF_964240515_11720. Rhea 22924, 22925; KEGG R01663; MetaNetX MNXR97185.
- DGTP + Uridine => DGDP + H+ + UMP in the cytosol. DGTP:uridine 5'-phosphotransferase (EC 2.7.1.48), encoded by CLOINNGCF_964240515_07820. KEGG R01880; MetaNetX MNXR97351.
- DTTP + Uridine => DTDP + H+ + UMP in the cytosol. DTTP:uridine 5'-phosphotransferase (EC 2.7.1.48), encoded by CLOINNGCF_964240515_07820. KEGG R02097; MetaNetX MNXR97811.
- Cytosine + Alpha-D-Ribose 1-phosphate <=> Cytidine + Phosphate in the cytosol. Pyrimidine-nucleoside phosphorylase (cytosine) (EC 2.4.2.2), encoded by CLOINNGCF_964240515_00625. KEGG R02296; MetaNetX MNXR103376.
- Cytidine + DATP => CMP + DADP + H+ in the cytosol. DATP:cytidine 5'-phosphotransferase (EC 2.7.1.48), encoded by CLOINNGCF_964240515_07820. KEGG R01548; MetaNetX MNXR97172.
- Cytidine + DCTP => CMP + DCDP + H+ in the cytosol. DCTP:cytidine 5'-phosphotransferase (EC 2.7.1.48), encoded by CLOINNGCF_964240515_07820. KEGG R02371; MetaNetX MNXR97200.
- Cytidine + DGTP => CMP + DGDP + H+ in the cytosol. DGTP:cytidine 5'-phosphotransferase (EC 2.7.1.48), encoded by CLOINNGCF_964240515_07820. KEGG R02091; MetaNetX MNXR97326.
- Cytidine + DTTP => CMP + DTDP + H+ in the cytosol. DTTP:cytidine 5'-phosphotransferase (EC 2.7.1.48), encoded by CLOINNGCF_964240515_07820. KEGG R02096; MetaNetX MNXR97808.
- Cytidine + DUTP <=> CMP + DUDP + H+ in the cytosol. DUTP:cytidine 5'-phosphotransferase (EC 2.7.1.48), encoded by CLOINNGCF_964240515_07820. KEGG R02372; MetaNetX MNXR97821.
- Cytidine + ITP => CMP + H+ + IDP in the cytosol. ITP:cytidine 5'-phosphotransferase (EC 2.7.1.48), encoded by CLOINNGCF_964240515_07820 or CLOINNGCF_964240515_12285. KEGG R00962; MetaNetX MNXR100885.
- H+ + IDP + Phosphoenolpyruvate => ITP + Pyruvate in the cytosol. Pyruvate kinase(5) (EC 2.7.1.40), encoded by CLOINNGCF_964240515_19930. KEGG R00724; MetaNetX MNXR103374.
- ITP + Uridine => H+ + IDP + UMP in the cytosol. Uridine kinase (ITP:Uridine) (EC 2.7.1.48), encoded by CLOINNGCF_964240515_07820 or CLOINNGCF_964240515_12285. KEGG R00970; MetaNetX MNXR105164.
- Cytidine + UTP => CMP + H+ + UDP in the cytosol. UTP:cytidine 5'-phosphotransferase (EC 2.7.1.48), encoded by CLOINNGCF_964240515_07820. KEGG R00516; MetaNetX MNXR105173.
- CTP + Reduced FMN => DCTP + FMN C17H19N4O9P + H2O in the cytosol. RNTR3_2, encoded by CLOINNGCF_964240515_13145.
- DCTP + Uridine => DCDP + H+ + UMP in the cytosol. DCTP:uridine 5'-phosphotransferase (EC 2.7.1.48), encoded by CLOINNGCF_964240515_07820. KEGG R02327; MetaNetX MNXR97206.
- Reduced FMN + UTP => DUTP + FMN C17H19N4O9P + H2O in the cytosol. RNTR4_2, encoded by CLOINNGCF_964240515_13145.
- DUTP + Uridine => DUDP + H+ + UMP in the cytosol. DUTP:uridine 5'-phosphotransferase (EC 2.7.1.48), encoded by CLOINNGCF_964240515_07820. KEGG R02332; MetaNetX MNXR97823.
- Uridine + UTP => H+ + UDP + UMP in the cytosol. UTP:uridine 5'-phosphotransferase (EC 2.7.1.48), encoded by CLOINNGCF_964240515_07820. KEGG R00967; MetaNetX MNXR105177.

Genes: CLOINNGCF_964240515_07820, CLOINNGCF_964240515_01635, CLOINNGCF_964240515_11720, CLOINNGCF_964240515_12285, CLOINNGCF_964240515_19930, CLOINNGCF_964240515_00625, CLOINNGCF_964240515_13145